Pathway: Glycerophospholipid metabolism - Sphingopyxis sp. FD7
KEGG pathway spfd00564
Organism: Sphingopyxis sp. FD7 (Prokaryotes > Bacteria > Alphaproteobacteria > Sphingopyxis)
Genes are placed on KEGG's reference pathway by orthology. The organism may not use every step.
Only part of this genome's gene assignments is listed here.
Class: Metabolism > Lipid metabolism

[Phosphatidylethanolamine (PE) biosynthesis, PA => PS => PE (module M00093, complete in this genome)]
(1) Phosphatidate => CDP-diacylglycerol. CTP + Phosphatidate <=> Diphosphate + CDP-diacylglycerol (R01799, EC 2.7.7.41). Catalysed by phosphatidate cytidylyltransferase: SPYCA_0567.
(2) CDP-diacylglycerol => Phosphatidylserine. CDP-diacylglycerol + L-Serine <=> CMP + Phosphatidylserine (R01800, EC 2.7.8.8). Catalysed by CDP-diacylglycerol---serine O-phosphatidyltransferase: SPYCA_0560.
(3) Phosphatidylserine => Phosphatidylethanolamine. Phosphatidylserine <=> Phosphatidylethanolamine + CO2 (R02055, EC 4.1.1.65). Catalysed by phosphatidylserine decarboxylase: SPYCA_0559.

[Further reactions]
1,2-Diacyl-sn-glycerol => Diacylglycerylhomoserine. 1,2-Diacyl-sn-glycerol + S-Adenosyl-L-methionine <=> Diacylglycerylhomoserine + 5'-Methylthioadenosine (R09072). Catalysed by S-adenosylmethionine-diacylglycerol 3-amino-3-carboxypropyl transferase: SPYCA_1102.
Diacylglycerylhomoserine => Diacylglyceryl-N,N,N-trimethylhomoserine. Diacylglycerylhomoserine + 3 S-Adenosyl-L-methionine <=> Diacylglyceryl-N,N,N-trimethylhomoserine + 3 S-Adenosyl-L-homocysteine (R09073). Catalysed by S-adenosylmethionine-diacylgycerolhomoserine-N-methlytransferase: SPYCA_1103.
Phosphatidylcholine => 1-Acyl-sn-glycero-3-phosphocholine. Phosphatidylcholine + H2O <=> 1-Acyl-sn-glycero-3-phosphocholine + Fatty acid (R01315, EC 3.1.1.4). Catalysed by TAG lipase / steryl ester hydrolase / phospholipase A2 / LPA acyltransferase: SPYCA_2278.
sn-Glycero-3-phosphocholine => sn-Glycerol 3-phosphate + Choline. sn-Glycero-3-phosphocholine + H2O <=> Choline + sn-Glycerol 3-phosphate (R01030, EC 3.1.4.46). Catalysed by glycerophosphoryl diester phosphodiesterase: SPYCA_0133.
sn-Glycerol 3-phosphate <=> Glycerone phosphate. sn-Glycerol 3-phosphate + NAD+ <=> Glycerone phosphate + NADH + H+ (R00842, EC 1.1.1.94). Catalysed by glycerol-3-phosphate dehydrogenase (NAD(P)+): SPYCA_2275, gpsA (SPYCA_3066).
1-Acyl-sn-glycerol 3-phosphate => Phosphatidate. Phosphatidate + CoA <=> 1-Acyl-sn-glycerol 3-phosphate + Acyl-CoA (R02241, EC 2.3.1.51). Catalysed by TAG lipase / steryl ester hydrolase / phospholipase A2 / LPA acyltransferase: SPYCA_2278.
sn-Glycerol 3-phosphate <=> Glycerone phosphate. sn-Glycerol 3-phosphate + NADP+ <=> Glycerone phosphate + NADPH + H+ (R00844, EC 1.1.1.94). Catalysed by glycerol-3-phosphate dehydrogenase (NAD(P)+): SPYCA_2275, gpsA.
sn-Glycerol 3-phosphate <=> Glycerone phosphate. sn-Glycerol 3-phosphate + FAD <=> Glycerone phosphate + FADH2 (R00848, EC 1.1.5.3). Catalysed by glycerol-3-phosphate dehydrogenase: SPYCA_1931, glpD (SPYCA_2285).
sn-Glycerol 3-phosphate => 1-Acyl-sn-glycerol 3-phosphate. sn-Glycerol 3-phosphate + Acyl-CoA <=> 1-Acyl-sn-glycerol 3-phosphate + CoA (R00851, EC 2.3.1.15). Catalysed by glycerol-3-phosphate O-acyltransferase: SPYCA_2280.
sn-Glycerol 3-phosphate => 1-Acyl-sn-glycerol 3-phosphate. Acyl phosphate + sn-Glycerol 3-phosphate <=> 1-Acyl-sn-glycerol 3-phosphate + Orthophosphate (R12241, EC 2.3.1.275). Catalysed by acyl phosphate:glycerol-3-phosphate acyltransferase: plsY (SPYCA_1108).
Phosphatidylethanolamine => 1-Acyl-sn-glycero-3-phosphoethanolamine. Phosphatidylethanolamine + H2O <=> 1-Acyl-sn-glycero-3-phosphoethanolamine + Fatty acid (R02053, EC 3.1.1.4). Catalysed by TAG lipase / steryl ester hydrolase / phospholipase A2 / LPA acyltransferase: SPYCA_2278.
sn-Glycero-3-phosphoethanolamine => Ethanolamine + sn-Glycerol 3-phosphate. sn-Glycero-3-phosphoethanolamine + H2O <=> Ethanolamine + sn-Glycerol 3-phosphate (R01470, EC 3.1.4.46). Catalysed by glycerophosphoryl diester phosphodiesterase: SPYCA_0133.
CDP-diacylglycerol => Phosphatidylglycerophosphate. CDP-diacylglycerol + sn-Glycerol 3-phosphate <=> CMP + Phosphatidylglycerophosphate (R01801, EC 2.7.8.5). Catalysed by CDP-diacylglycerol---glycerol-3-phosphate 3-phosphatidyltransferase: SPYCA_1054.
Phosphatidylglycerol => Cardiolipin. 2 Phosphatidylglycerol <=> Cardiolipin + Glycerol (R07390, EC 2.7.8.-). Catalysed by cardiolipin synthase A/B: SPYCA_1481.

[Modules complete in this genome]
Phosphatidylethanolamine (PE) biosynthesis, PA => PS => PE (M00093)
